One subsystem of Path2Models BMID000000141943, a genome-scale metabolic model of Nitrobacter winogradskyi (strain Nb-255 / ATCC 25391): 2 reactions and 4 genes.
The model assigns no subsystems; reactions are grouped by the KEGG pathway of their KEGG reaction, so a group may be only a fragment of its pathway. Arrows are two-way because the pipeline did not curate directions.

- 2-oxoglutarate + L-tyrosine zwitterion ⇌ 3-(4-hydroxyphenyl)pyruvate + L-glutamate in the intracellular. L-tyrosine:2-oxoglutarate aminotransferase (EC 2.6.1.1, 2.6.1.5, 2.6.1.57, 2.6.1.9), encoded by Nwi_2980 or Nwi_0583.
- prephenate + NAD(+) ⇌ NADH(2-) + CO(2) + 3-(4-hydroxyphenyl)pyruvate in the intracellular. Prephenate:NAD+ oxidoreductase(decarboxylating) (EC 1.3.1.12, 1.3.1.43, 1.3.1.52), encoded by Nwi_0582 or MetaCyc_GJEG_599_MONOMER.

Genes: Nwi_2980, Nwi_0583, Nwi_0582, MetaCyc_GJEG_599_MONOMER

Subsystem: Novobiocin biosynthesis